AGORA2 Streptococcus mutans KK21: Aminosugar metabolism
Organism: Streptococcus mutans KK21
12 reactions and 21 genes.

1. N-Acetylglucosamine Kinase, EC 2.7.1.59
   N-acetyl-D-glucosamine + ATP → N-acetyl-D-glucosamine 6-phosphate(2-) + ADP + proton  (cytosol)

2. Phosphoacetylglucosamine Mutase, EC 5.4.2.3
   N-acetyl-D-glucosamine 6-phosphate(2-) ⇌ N-Acetyl-D-glucosamine 1-phosphate  (cytosol)
   Genes: D817_RS04150 or WP_002263210.1

3. UDP-N-Acetylglucosamine Diphosphorylase, EC 2.7.7.23
   N-Acetyl-D-glucosamine 1-phosphate + proton + UTP → Diphosphate + UDP-N-acetyl-alpha-D-glucosamine(2-)  (cytosol)
   Genes: (D817_RS02415 and D817_RS02415) or (I6L88_RS02030 or D817_RS02850)

4. UDP-N-acetylglucosamine 2-epimerase, EC 5.1.3.14
   UDP-N-acetyl-alpha-D-glucosamine(2-) ⇌ UDP-N-acetyl-D-mannosamine  (cytosol)
   Genes: D817_RS03295 or wecB

5. beta-1,4-N-acetylmannosaminyltransferase, EC 2.4.1.187
   UDP-N-acetyl-D-mannosamine + Undecaprenyl diphospho N-acetyl-glucosamine ⇌ N-Acetyl-beta-D-mannosaminyl-1,4-N-acetyl-D- glucosaminyldiphosphoundecaprenol + proton + UDP  (cytosol)

6. UDP-N-acetyl-D-glucosamine 2-epimerase (Hydrolysis), EC 3.2.1.183, 5.1.3.14, 5.1.3.7
   Water + UDP-N-acetyl-alpha-D-glucosamine(2-) ⇌ N-acetyl-D-mannosamine + proton + UDP  (cytosol)
   Genes: D817_RS03295 or wecB

7. UDP-N-Acetylglucosamine 4-Epimerase, EC 5.1.3.7
   UDP-N-acetyl-alpha-D-glucosamine(2-) ⇌ UDP-N-acetyl-D-galactosamine(2-)  (cytosol)
   Genes: WP_002262881.1 or D817_RS05695 or WP_002279589.1 or D817_RS00440

8. UDP-N-acetylglucosamine 1-carboxyvinyltransferase (EC 2.5.1.7)
   Phosphoenolpyruvate + UDP-N-acetyl-alpha-D-glucosamine(2-) ⇌ hydrogenphosphate + UDP-N-acetyl-3-O-(1-carboxyvinyl)-D-glucosamine  (cytosol)
   Genes: D817_RS02705 or murA or WP_002262980.1 or D817_RS02915

9. N-Acetylglucosamine-6-Phosphate Deacetylase, EC 3.5.1.25
   N-acetyl-D-glucosamine 6-phosphate(2-) + Water → Acetate + D-Glucosamine 6-phosphate  (cytosol)
   Genes: D817_RS07695 or WP_011074509.1

10. Glucosamine-6-Phosphate Deaminase, EC 3.5.99.6
   D-Glucosamine 6-phosphate + Water → D-Fructose 6-phosphate + Ammonium  (cytosol)
   Genes: nagB or D817_RS06820

11. Glutamine-Fructose-6-Phosphate Transaminase, EC 2.6.1.16
   D-Fructose 6-phosphate + L-glutamine → D-Glucosamine 6-phosphate + L-glutamate  (cytosol)
   Genes: D817_RS04370 or D817_RS01490

12. UDPglucosamine 4-epimerase
   UDP-glucosamine ⇌ UDP-galactosamine  (cytosol)
   Genes: WP_002262881.1 or D817_RS05695 or WP_002279589.1 or D817_RS00440